A KEGG organism pathway
Organism: Xiphophorus hellerii (green swordtail) (Eukaryotes > Animals > Fishes > other Teleostei) (part 2 of 3)
Derived from the reference map by orthology, which does not show that the pathway is active here.

Further reactions
Pyruvate <=> Phosphoenolpyruvate. ATP + Pyruvate <=> ADP + Phosphoenolpyruvate (R00200, EC 2.7.1.40). Catalysed by pyruvate kinase: 116709970, pklr (116714073), pkma (116718057).
Pyruvate <=> Acetyl-CoA. Pyruvate + CoA + NAD+ <=> Acetyl-CoA + CO2 + NADH + H+ (R00209, EC 1.2.1.104). Catalysed by pyruvate dehydrogenase E1 component subunit alpha: pdha1b (116712142), pdha1a (116728364); pyruvate dehydrogenase E1 component subunit beta: pdhb (116710263); dihydrolipoyl dehydrogenase: dld; pyruvate dehydrogenase E2 component (dihydrolipoyllysine-residue acetyltransferase): dlat (116728527).
Oxaloacetate <=> Phosphoenolpyruvate. GTP + Oxaloacetate <=> GDP + Phosphoenolpyruvate + CO2 (R00431, EC 4.1.1.32). Catalysed by phosphoenolpyruvate carboxykinase (GTP): pck1 (116709707), pck2 (116711536).
Oxaloacetate <=> Phosphoenolpyruvate. ITP + Oxaloacetate <=> IDP + Phosphoenolpyruvate + CO2 (R00726, EC 4.1.1.32). Catalysed by phosphoenolpyruvate carboxykinase (GTP): pck1, pck2.
Sinapyl alcohol <=> Syringyl lignin (R03919, EC 1.11.1.7). Catalysed by peroxiredoxin 6: 116721152, prdx6 (116725273).
3,4-Dihydroxy-L-phenylalanine <=> Dopamine. 3,4-Dihydroxy-L-phenylalanine <=> Dopamine + CO2 (R02080, EC 4.1.1.28). Catalysed by aromatic-L-amino-acid/L-tryptophan decarboxylase: ddc.
Dopamine <=> 3,4-Dihydroxyphenylacetaldehyde. Dopamine + H2O + Oxygen <=> 3,4-Dihydroxyphenylacetaldehyde + Ammonia + Hydrogen peroxide (R04300, EC 1.4.3.21, 1.4.3.4). Catalysed by monoamine oxidase: maoa (116722988), 116724916; primary-amine oxidase: aoc2 (116735864).
L-Tyrosine <=> 3-(4-Hydroxyphenyl)pyruvate. L-Tyrosine + H2O + Oxygen <=> 3-(4-Hydroxyphenyl)pyruvate + Ammonia + Hydrogen peroxide (R00729, EC 1.4.3.2). Catalysed by L-amino-acid oxidase: il4i1 (116708192), 116732114, 116732163, 116732189.
L-Tyrosine <=> 3,4-Dihydroxy-L-phenylalanine. L-Tyrosine + Oxygen <=> 3,4-Dihydroxy-L-phenylalanine + H2O (R00731, EC 1.14.18.1). Catalysed by tyrosinase: tyr (116708061), 116728342.
L-Tyrosine <=> 3-(4-Hydroxyphenyl)pyruvate. L-Tyrosine + 2-Oxoglutarate <=> 3-(4-Hydroxyphenyl)pyruvate + L-Glutamate (R00734, EC 2.6.1.1, 2.6.1.5). Catalysed by tyrosine aminotransferase: tat; aspartate aminotransferase, cytoplasmic: got1, 116720250; aspartate aminotransferase, mitochondrial: got2b.
L-Tyrosine <=> Tyramine. L-Tyrosine <=> Tyramine + CO2 (R00736, EC 4.1.1.28). Catalysed by aromatic-L-amino-acid/L-tryptophan decarboxylase: ddc.
Tyramine <=> Dopamine. Tyramine + Oxygen + NADH + H+ <=> Dopamine + NAD+ + H2O (R02383, EC 1.14.18.1). Catalysed by tyrosinase: tyr, 116728342.
L-Tyrosine <=> 3,4-Dihydroxy-L-phenylalanine. L-Tyrosine + Tetrahydrobiopterin + Oxygen <=> 3,4-Dihydroxy-L-phenylalanine + 4a-Hydroxytetrahydrobiopterin (R07212, EC 1.14.16.2). Catalysed by tyrosine 3-monooxygenase: th (116729483), th2 (116737013).
Coniferyl alcohol <=> Guaiacyl lignin (R02596, EC 1.11.1.7). Catalysed by peroxiredoxin 6: 116721152, prdx6.
4-Coumaryl alcohol <=> p-Hydroxyphenyl lignin (R04007, EC 1.11.1.7). Catalysed by peroxiredoxin 6: 116721152, prdx6.
Dimethylallyl diphosphate <=> tRNA containing 6-isopentenyladenosine. Dimethylallyl diphosphate + tRNA adenine <=> Diphosphate + tRNA containing 6-isopentenyladenosine (R01122, EC 2.5.1.75). Catalysed by tRNA dimethylallyltransferase: trit1 (116731356).
Menaquinone <=> Menaquinol. Menaquinone + H+ + NADH <=> Menaquinol + NAD+ (R02964, EC 1.6.5.2). Catalysed by NAD(P)H dehydrogenase (quinone): nqo1 (116719222), 116722835, 116722836.
Menaquinol <=> 2,3-Epoxymenaquinone. 2,3-Epoxymenaquinone + Gla protein + H2O <=> Menaquinol + Gla protein precursor + CO2 + Oxygen (R09991, EC 4.1.1.90). Catalysed by vitamin K-dependent gamma-carboxylase: ggcx (116724289).
Menaquinone <=> 2,3-Epoxymenaquinone. 2,3-Epoxymenaquinone + Dithiothreitol <=> Menaquinone + Oxidized dithiothreitol + H2O (R09992, EC 1.17.4.4). Catalysed by vitamin-K-epoxide reductase (warfarin-sensitive): vkorc1 (116727136), vkorc1l1 (116728597).
Phylloquinol <=> Phylloquinone. Phylloquinone + NADH + H+ <=> Phylloquinol + NAD+ (R03816, EC 1.6.5.2). Catalysed by NAD(P)H dehydrogenase (quinone): nqo1, 116722835, 116722836.
Phylloquinone <=> Vitamin K1 epoxide. Phylloquinone + Oxidized dithiothreitol + H2O <=> Vitamin K1 epoxide + Dithiothreitol (R03511, EC 1.17.4.4). Catalysed by vitamin-K-epoxide reductase (warfarin-sensitive): vkorc1, vkorc1l1.
Phylloquinol <=> Vitamin K1 epoxide. Gla protein + Vitamin K1 epoxide + H2O <=> Gla protein precursor + Phylloquinol + CO2 + Oxygen (R05144, EC 4.1.1.90). Catalysed by vitamin K-dependent gamma-carboxylase: ggcx.
L-Histidine <=> Histamine. L-Histidine <=> Histamine + CO2 (R01167, EC 4.1.1.22). Catalysed by histidine decarboxylase: hdc (116718913).
2-Oxoglutarate <=> Succinyl-CoA. 2-Oxoglutarate + CoA + NAD+ <=> Succinyl-CoA + CO2 + NADH + H+ (R08549, EC 1.2.1.105). Catalysed by 2-oxoglutarate dehydrogenase E1 component: ogdhb (116724784), ogdha (116729437); dihydrolipoyl dehydrogenase: dld; 2-oxoglutarate dehydrogenase E2 component (dihydrolipoamide succinyltransferase): dlst (116709286), 116734134.
L-Glutamate <=> N-Acetyl-L-glutamate. Acetyl-CoA + L-Glutamate <=> CoA + N-Acetyl-L-glutamate (R00259, EC 2.3.1.1). Catalysed by N-acetylglutamate synthase: nags (116736266).
Uroporphyrinogen I <=> Coproporphyrinogen I. Uroporphyrinogen I <=> Coproporphyrinogen I + 4 CO2 (R04972, EC 4.1.1.37). Catalysed by uroporphyrinogen decarboxylase: urod.
Coproporphyrinogen III <=> Coproporphyrin III. Coproporphyrinogen III + 3 Oxygen <=> Coproporphyrin III + 3 Hydrogen peroxide (R04178, EC 1.3.3.15). Catalysed by protoporphyrinogen/coproporphyrinogen III oxidase: ppox.
Heme <=> Heme O. Heme + H2O + trans,trans-Farnesyl diphosphate <=> Heme O + Diphosphate (R07411, EC 2.5.1.141). Catalysed by heme o synthase: cox10 (116727501).
Heme O <=> Heme A. Heme O + H2O + 2 Acceptor <=> Heme A + 2 Reduced acceptor (R07412, EC 1.17.99.9). Catalysed by heme a synthase: cox15 (116712704).
3-Phospho-D-glycerate <=> 3-Phospho-D-glyceroyl phosphate. ATP + 3-Phospho-D-glycerate <=> ADP + 3-Phospho-D-glyceroyl phosphate (R01512, EC 2.7.2.3). Catalysed by phosphoglycerate kinase: pgk1 (116728313).
3-Phospho-D-glycerate <=> 3-Phosphonooxypyruvate. 3-Phospho-D-glycerate + NAD+ <=> 3-Phosphonooxypyruvate + NADH + H+ (R01513, EC 1.1.1.95). Catalysed by D-3-phosphoglycerate dehydrogenase / 2-oxoglutarate reductase: phgdh (116722894).
L-Serine <=> Pyruvate. L-Serine <=> Pyruvate + Ammonia (R00220, EC 4.3.1.17, 4.3.1.19). Catalysed by threonine dehydratase: 116712717; L-serine/L-threonine ammonia-lyase: 116708700, 116725335, sds (116729256).
L-Serine <=> O-Phospho-L-serine. O-Phospho-L-serine + H2O <=> L-Serine + Orthophosphate (R00582, EC 3.1.3.3). Catalysed by phosphoserine phosphatase: psph (116708160).
O-Phospho-L-serine <=> 3-Phosphonooxypyruvate. O-Phospho-L-serine + 2-Oxoglutarate <=> 3-Phosphonooxypyruvate + L-Glutamate (R04173, EC 2.6.1.52). Catalysed by phosphoserine aminotransferase: psat1 (116730292).
L-Serine <=> L-Cysteine. L-Serine + Hydrogen sulfide <=> L-Cysteine + H2O (R00891, EC 4.2.1.22). Catalysed by cystathionine beta-synthase: 116716047, cbsb (116722914).
L-Serine <=> L-Cystathionine. L-Serine + L-Homocysteine <=> L-Cystathionine + H2O (R01290, EC 4.2.1.22). Catalysed by cystathionine beta-synthase: 116716047, cbsb.
L-Cystathionine <=> L-Cysteine. L-Cystathionine + H2O <=> L-Cysteine + Ammonia + 2-Oxobutanoate (R01001, EC 4.4.1.1). Catalysed by cystathionine gamma-lyase: cth (116725975).
L-Cystathionine <=> L-Homocysteine. L-Cystathionine + H2O <=> L-Homocysteine + Ammonia + Pyruvate (R01286, EC 4.4.1.13). Catalysed by kynurenine---oxoglutarate transaminase / cysteine-S-conjugate beta-lyase / glutamine---phenylpyruvate transaminase: kyat1 (116724408), kyat3 (116726503).
L-Homocysteine <=> L-Methionine. 5-Methyltetrahydrofolate + L-Homocysteine <=> Tetrahydrofolate + L-Methionine (R00946, EC 2.1.1.13). Catalysed by 5-methyltetrahydrofolate--homocysteine methyltransferase: mtr (116727287).
2-Oxo-5-methylthiopentanoic acid <=> Homomethionine. 2-Oxo-5-methylthiopentanoic acid + L-Amino acid <=> Homomethionine + 2-Oxo acid (R08622, EC 2.6.1.-). Catalysed by branched-chain amino acid aminotransferase: bcat2, bcat1.
L-Homocysteine <=> L-Methionine. Betaine + L-Homocysteine <=> N,N-Dimethylglycine + L-Methionine (R02821, EC 2.1.1.5). Catalysed by betaine-homocysteine S-methyltransferase: bhmt (116724267), 116730429, 116730431.
L-Homocysteine <=> L-Methionine. S-Methyl-L-methionine + L-Homocysteine <=> 2 L-Methionine (R11063, EC 2.1.1.10). Catalysed by homocysteine S-methyltransferase: 116726015.
D-Glycerate <=> 2-Phospho-D-glycerate. D-Glycerate + ATP <=> 2-Phospho-D-glycerate + ADP (R08572, EC 2.7.1.165). Catalysed by glycerate 2-kinase: glyctk (116710310).
2-Phospho-D-glycerate <=> Phosphoenolpyruvate. 2-Phospho-D-glycerate <=> Phosphoenolpyruvate + H2O (R00658, EC 4.2.1.11). Catalysed by enolase 1/2/3: eno1b (116709910), eno2 (116717435), eno1a (116726128), 116731102, eno3 (116732020), 116734008; enolase 4: eno4 (116712743).
2-Phospho-D-glycerate <=> 3-Phospho-D-glycerate (R01518, EC 5.4.2.11). Catalysed by 2,3-bisphosphoglycerate-dependent phosphoglycerate mutase: 116713633, pgam1b (116720543), pgam2 (116725000); bisphosphoglycerate/phosphoglycerate mutase: bpgm (116708874).
Ammonia <=> L-Glutamine. L-Glutamine + H2O <=> L-Glutamate + Ammonia (R00256, EC 3.5.1.2, 6.3.5.5). Catalysed by glutaminase: gls2b (116709770), gls (116715666), glsb (116723691), 116726925; carbamoyl-phosphate synthase / aspartate carbamoyltransferase / dihydroorotase: cad.
ATP + Glycerol <=> ADP + sn-Glycerol 3-phosphate (R00847, EC 2.7.1.30). Catalysed by glycerol kinase: 116715800, 116723321.
ATP + Glycerone <=> ADP + Glycerone phosphate (R01011, EC 2.7.1.29). Catalysed by triose/dihydroxyacetone kinase / FAD-AMP lyase (cyclizing): tkfc (116733360).
ADP <=> ATP. ATP + H2O <=> ADP + Orthophosphate (R00086, EC 3.6.1.15, 3.6.1.5, 3.6.1.-). Catalysed by adenosinetriphosphatase: 116724539, 116730456; apyrase: entpd3 (116717169), entpd1 (116726650); nucleoside-triphosphatase: ntpcr (116713859).
ATP + 1-Acylglycerol <=> ADP + 1-Acyl-sn-glycerol 3-phosphate (R02757, EC 2.7.1.94). Catalysed by acylglycerol kinase: agk (116730533).
Links 1-Acylglycerol and Glycerol. 1-Acylglycerol + H2O <=> Glycerol + Fatty acid (R01351, EC 3.1.1.23). Catalysed by acylglycerol lipase: mgll (116721630); abhydrolase domain-containing protein 16A: abhd16a (116717184).
Links Glycerol and D-Glyceraldehyde. Glycerol + NAD+ <=> D-Glyceraldehyde + NADH + H+ (R01036, EC 1.1.1.21). Catalysed by aldehyde reductase: 116736941.
Links D-Glyceraldehyde and D-Glycerate. D-Glyceraldehyde + NAD+ + H2O <=> D-Glycerate + NADH + H+ (R01752, EC 1.2.1.3). Catalysed by aldehyde dehydrogenase (NAD+): 116708208, 116708209, 116717076, aldh3a2b, aldh16a1; aldehyde dehydrogenase family 9 member A1: aldh9a1b, aldh9a1a.1; aldehyde dehydrogenase family 7 member A1: aldh7a1.
Links Glycerol and Triacylglycerol. Glycerol + Fatty acid <=> Triacylglycerol (R01350, EC 3.1.1.34). Catalysed by lipoprotein lipase: lpl2a (116725568), lpla (116726198).
Links Triacylglycerol and 1,2-Diacyl-sn-glycerol. Triacylglycerol + H2O <=> 1,2-Diacyl-sn-glycerol + Fatty acid (R02250, EC 3.1.1.3). Catalysed by bile salt-stimulated lipase: 116724514, 116724528, 116729769; patatin-like phospholipase domain-containing protein 3: pnpla3 (116736859); patatin-like phospholipase domain-containing protein 2: pnpla1 (116721947), 116730918, 116730988, pnpla2 (116732186); hepatic triacylglycerol lipase: lipca (116718072); endothelial lipase: lipg (116730207).
1,2-Diacyl-sn-glycerol <=> Phosphatidate. Phosphatidate + H2O <=> 1,2-Diacyl-sn-glycerol + Orthophosphate (R02239, EC 3.1.3.4). Catalysed by phospholipid phosphatase: plpp2a (116708894), 116720660, 116721149, plpp1a (116724309), plpp2b (116725986), plpp3 (116726475), 116730302, ppap2d (116735376); phosphatidate phosphatase LPIN: 116710106, lpin2 (116711882), lpin1a (116718617), lpin2 (116721792), lpin1b (116734312); diacylglycerol diphosphate phosphatase / phosphatidate phosphatase: plpp4 (116713589), plpp5 (116730079).
Phosphatidylserine <=> Phosphatidylethanolamine. Phosphatidylserine <=> Phosphatidylethanolamine + CO2 (R02055, EC 4.1.1.65). Catalysed by phosphatidylserine decarboxylase: pisd (116724118).
Phosphatidylethanolamine <=> Phosphatidate. Phosphatidylethanolamine + H2O <=> Ethanolamine + Phosphatidate (R02051, EC 3.1.4.4). Catalysed by phospholipase D1/2: pld1a (116708652), 116712094, pld2 (116728474); phospholipase D3/4: pld3 (116707480), pld4 (116708490), pld7 (116714957).
Phosphatidylcholine <=> Phosphatidate. Phosphatidylcholine + H2O <=> Phosphatidate + Choline (R01310, EC 3.1.4.4). Catalysed by phospholipase D1/2: pld1a, 116712094, pld2; phospholipase D3/4: pld3, pld4, pld7.
Phosphatidate <=> 1-Acyl-sn-glycerol 3-phosphate. Phosphatidate + CoA <=> 1-Acyl-sn-glycerol 3-phosphate + Acyl-CoA (R02241, EC 2.3.1.51). Catalysed by lysophosphatidate acyltransferase: agpat2 (116724862); lysocardiolipin and lysophospholipid acyltransferase: lclat1 (116708549); lysophospholipid acyltransferase 1/2: mboat2a (116709178), 116709181, mboat1 (116717108), mboat2b (116734211); lysophosphatidic acid acyltransferase / lysophosphatidylinositol acyltransferase: agpat4 (116713099), agpat3 (116723146); lysophosphatidiate acyltransferase: agpat5 (116713216).
1,2-Diacyl-sn-glycerol <=> Phosphatidate. ATP + 1,2-Diacyl-sn-glycerol <=> ADP + Phosphatidate (R02240, EC 2.7.1.107). Catalysed by diacylglycerol kinase (ATP): dgkab (116710207), dgkq (116714587), dgkaa (116715044), dgkb (116717538), dgke (116719611), dgkg (116722507), dgkh (116722742), dgkzb (116731477), 116732696, dgki (116737004), dgkd (116737635).
Links Triacylglycerol and 1,2-Diacyl-sn-glycerol. Triacylglycerol + CoA <=> 1,2-Diacyl-sn-glycerol + Acyl-CoA (R02251, EC 2.3.1.20). Catalysed by diacylglycerol O-acyltransferase 1: 116717507, dgat1a (116731846); diacylglycerol O-acyltransferase 2: dgat2 (116728361), mogat3b (116728435).
Phosphatidylcholine <=> (9Z,12Z,15Z)-Octadecatrienoic acid. Phosphatidylcholine + H2O <=> 1-Acyl-sn-glycero-3-phosphocholine + (9Z,12Z,15Z)-Octadecatrienoic acid (R07859, EC 3.1.1.4). Catalysed by secretory phospholipase A2: proca1 (116708204), pla2g12b (116712515), 116719467, pla2g12a (116720477), pla2g3 (116724116), 116724811, 116729816, 116730275, 116730276, pla2g10 (116734843); phospholipase B1, membrane-associated: 116708506, 116733719, 116733821; cytosolic phospholipase A2: pla2g4ab (116726166), pla2g4c (116735519); calcium-independent phospholipase A2: pla2g6 (116720289); HRAS-like suppressor 3: 116709479, 116714792, plaat1l (116715608), 116730392.
Phosphatidylcholine <=> (9Z,12Z,15Z)-Octadecatrienoic acid. Phosphatidylcholine + H2O <=> 2-Acyl-sn-glycero-3-phosphocholine + (9Z,12Z,15Z)-Octadecatrienoic acid (R07860, EC 3.1.1.32). Catalysed by HRAS-like suppressor 3: 116709479, 116714792, plaat1l, 116730392.
Phosphatidylethanolamine <=> 1,2-Diacyl-sn-glycerol. Phosphatidylethanolamine + H2O <=> 1,2-Diacyl-sn-glycerol + Ethanolamine phosphate (R02052, EC 3.1.4.62). Catalysed by sphingomyelin synthase / ceramide phosphoethanolamine synthase / phosphatidylethanolamine phospholipase C: sgms1a (116713534), sgms2a (116719917), 116732603; ceramide phosphoethanolamine synthase / phosphatidylethanolamine phospholipase C: samd8b (116727521), 116736990.
Phosphatidylethanolamine <=> Phosphatidyl-N-methylethanolamine. S-Adenosyl-L-methionine + Phosphatidylethanolamine <=> S-Adenosyl-L-homocysteine + Phosphatidyl-N-methylethanolamine (R02056, EC 2.1.1.17). Catalysed by phosphatidylethanolamine/phosphatidyl-N-methylethanolamine N-methyltransferase: pemt (116726783).
Phosphatidyl-N-methylethanolamine <=> Phosphatidyl-N-dimethylethanolamine. S-Adenosyl-L-methionine + Phosphatidyl-N-methylethanolamine <=> S-Adenosyl-L-homocysteine + Phosphatidyl-N-dimethylethanolamine (R03424, EC 2.1.1.71). Catalysed by phosphatidylethanolamine/phosphatidyl-N-methylethanolamine N-methyltransferase: pemt.
Phosphatidyl-N-dimethylethanolamine <=> Phosphatidylcholine. S-Adenosyl-L-methionine + Phosphatidyl-N-dimethylethanolamine <=> S-Adenosyl-L-homocysteine + Phosphatidylcholine (R01320, EC 2.1.1.71). Catalysed by phosphatidylethanolamine/phosphatidyl-N-methylethanolamine N-methyltransferase: pemt.
Phosphatidylethanolamine <=> 1,2-Diacyl-sn-glycerol. CDP-ethanolamine + 1,2-Diacyl-sn-glycerol <=> CMP + Phosphatidylethanolamine (R02057, EC 2.7.8.1). Catalysed by ethanolaminephosphotransferase: selenoi (116734504); choline/ethanolamine phosphotransferase: cept1b (116710691).
Phosphatidylserine <=> Phosphatidylethanolamine. Phosphatidylethanolamine + L-Serine <=> Phosphatidylserine + Ethanolamine (R07376, EC 2.7.8.29). Catalysed by phosphatidylserine synthase 2: ptdss2 (116737569).
ADP <=> ATP. ATP + NDP <=> ADP + Nucleoside triphosphate (R00331, EC 2.7.4.6). Catalysed by nucleoside-diphosphate kinase: nme7 (116726014), 116727470, nme6 (116734527), nme4 (116735249), 116735775, nme3 (116736209); adenylate/nucleoside-diphosphate kinase: ak9 (116734322).
L-Ornithine <=> L-Glutamate 5-semialdehyde. L-Ornithine + 2-Oxoglutarate <=> L-Glutamate 5-semialdehyde + L-Glutamate (R00667, EC 2.6.1.13). Catalysed by ornithine--oxo-acid transaminase: oat (116727305).
L-Ornithine <=> Putrescine. L-Ornithine <=> Putrescine + CO2 (R00670, EC 4.1.1.17). Catalysed by ornithine decarboxylase: odc1 (116709092).
N-Methylputrescine <=> 1-Methylpyrrolinium. N-Methylputrescine + Oxygen + H+ <=> 1-Methylpyrrolinium + Hydrogen peroxide + Ammonia (R04027, EC 1.4.3.21). Catalysed by primary-amine oxidase: aoc2.
S-Adenosylmethioninamine + Putrescine <=> Spermidine. S-Adenosylmethioninamine + Putrescine <=> 5'-Methylthioadenosine + Spermidine (R01920, EC 2.5.1.16). Catalysed by spermidine synthase: srm (116725856).
sn-Glycerol 3-phosphate <=> Glycerone phosphate. sn-Glycerol 3-phosphate + FAD <=> Glycerone phosphate + FADH2 (R00848, EC 1.1.5.3). Catalysed by glycerol-3-phosphate dehydrogenase: gpd2 (116716051).
sn-Glycerol 3-phosphate <=> 1-Acyl-sn-glycerol 3-phosphate. sn-Glycerol 3-phosphate + Acyl-CoA <=> 1-Acyl-sn-glycerol 3-phosphate + CoA (R00851, EC 2.3.1.15). Catalysed by glycerol-3-phosphate O-acyltransferase 1/2: gpam (116727174), gpat2 (116729513); glycerol-3-phosphate O-acyltransferase 3/4: 116724167, gpat3 (116725079), agpat9l (116729726), gpat4 (116729754).
D-Ribulose 5-phosphate <=> D-Xylulose 5-phosphate (R01529, EC 5.1.3.1). Catalysed by ribulose-phosphate 3-epimerase: rpe (116723400).
4-Hydroxy-3-polyprenylbenzoate <=> 3,4-Dihydroxy-5-polyprenylbenzoate. 4-Hydroxy-3-polyprenylbenzoate + 2 Reduced [2Fe-2S] ferredoxin + Oxygen + 2 H+ <=> 3,4-Dihydroxy-5-polyprenylbenzoate + 2 Oxidized [2Fe-2S] ferredoxin + H2O (R08770, EC 1.14.15.45). Catalysed by 4-hydroxy-3-polyprenylbenzoate 5-hydroxylase / 2-methoxy-6-polyprenylphenol 4-hydroxylase: coq6 (116708840).
3,4-Dihydroxy-5-polyprenylbenzoate <=> 3-Methoxy-4-hydroxy-5-polyprenylbenzoate. 3,4-Dihydroxy-5-polyprenylbenzoate + S-Adenosyl-L-methionine <=> 3-Methoxy-4-hydroxy-5-polyprenylbenzoate + S-Adenosyl-L-homocysteine (R08771, EC 2.1.1.114). Catalysed by polyprenyldihydroxybenzoate methyltransferase / 3-demethylubiquinol 3-O-methyltransferase: coq3 (116716784).
3-Methoxy-4-hydroxy-5-polyprenylbenzoate <=> 2-Polyprenyl-6-methoxyphenol. 3-Methoxy-4-hydroxy-5-polyprenylbenzoate <=> 2-Polyprenyl-6-methoxyphenol + CO2 (R08772, EC 4.1.1.130). Catalysed by 4-hydroxy-3-methoxy-5-polyprenylbenzoate decarboxylase: coq4 (116725012).
2-Polyprenyl-6-methoxyphenol <=> 2-Polyprenyl-6-methoxy-1,4-benzoquinone. 2-Polyprenyl-6-methoxyphenol + Oxygen <=> 2-Polyprenyl-6-methoxy-1,4-benzoquinone + H2O (R08773, EC 1.14.13.-). Catalysed by 4-hydroxy-3-polyprenylbenzoate 5-hydroxylase / 2-methoxy-6-polyprenylphenol 4-hydroxylase: coq6.
2-Polyprenyl-6-methoxy-1,4-benzoquinone <=> 2-Polyprenyl-3-methyl-6-methoxy-1,4-benzoquinone. 2-Polyprenyl-6-methoxy-1,4-benzoquinone + S-Adenosyl-L-methionine <=> 2-Polyprenyl-3-methyl-6-methoxy-1,4-benzoquinone + S-Adenosyl-L-homocysteine (R08774). Catalysed by 2-methoxy-6-polyprenyl-1,4-benzoquinol methylase: coq5.
2-Polyprenyl-3-methyl-6-methoxy-1,4-benzoquinone <=> 2-Polyprenyl-3-methyl-5-hydroxy-6-methoxy-1,4-benzoquinone. 2-Polyprenyl-3-methyl-6-methoxy-1,4-benzoquinone + Reduced acceptor + Oxygen <=> 2-Polyprenyl-3-methyl-5-hydroxy-6-methoxy-1,4-benzoquinone + Acceptor + H2O (R08775, EC 1.14.13.-). Catalysed by 3-demethoxyubiquinol 3-hydroxylase: coq7.
2-Polyprenyl-3-methyl-5-hydroxy-6-methoxy-1,4-benzoquinone <=> Ubiquinone. 2-Polyprenyl-3-methyl-5-hydroxy-6-methoxy-1,4-benzoquinone + S-Adenosyl-L-methionine <=> Ubiquinone + S-Adenosyl-L-homocysteine (R08781, EC 2.1.1.64). Catalysed by polyprenyldihydroxybenzoate methyltransferase / 3-demethylubiquinol 3-O-methyltransferase: coq3.
2-Polyprenyl-3-methyl-6-methoxy-1,4-benzoquinone <=> 2-Polyprenyl-3-methyl-5-hydroxy-6-methoxy-1,4-benzoquinone. 2-Polyprenyl-3-methyl-6-methoxy-1,4-benzoquinone + NADH + Oxygen <=> 2-Polyprenyl-3-methyl-5-hydroxy-6-methoxy-1,4-benzoquinone + NAD+ + H2O (R13408, EC 1.14.13.253). Catalysed by 3-demethoxyubiquinone 3-hydroxylase (NADH): coq7.
D-Fructose 6-phosphate <=> D-Fructose 1,6-bisphosphate. ATP + D-Fructose 6-phosphate <=> ADP + D-Fructose 1,6-bisphosphate (R00756, EC 2.7.1.11). Catalysed by 6-phosphofructokinase 1: pfkmb (116711067), pfkpa (116711500), pfkp (116720894), 116723370, pfkma (116726676).
D-Fructose 1,6-bisphosphate <=> Glycerone phosphate + D-Glyceraldehyde 3-phosphate (R01068, EC 4.1.2.13). Catalysed by fructose-bisphosphate aldolase, class I: 116708057, aldob (116713946), aldoab (116727071), aldocb (116728579).
D-Glyceraldehyde 3-phosphate <=> Glycerone phosphate (R01015, EC 5.3.1.1). Catalysed by triosephosphate isomerase (TIM): tpi1b (116717606), 116731103.
D-Glyceraldehyde 3-phosphate <=> 3-Phospho-D-glyceroyl phosphate. D-Glyceraldehyde 3-phosphate + Orthophosphate + NAD+ <=> 3-Phospho-D-glyceroyl phosphate + NADH + H+ (R01061, EC 1.2.1.12). Catalysed by glyceraldehyde 3-phosphate dehydrogenase (phosphorylating): gapdh (116717134), 116731719; glyceraldehyde-3-phosphate dehydrogenase (phosphorylating), spermatogenic: gapdhs (116717337).
D-Glyceraldehyde 3-phosphate + D-Fructose 6-phosphate <=> D-Erythrose 4-phosphate + D-Xylulose 5-phosphate. D-Fructose 6-phosphate + D-Glyceraldehyde 3-phosphate <=> D-Erythrose 4-phosphate + D-Xylulose 5-phosphate (R01067, EC 2.2.1.1). Catalysed by transketolase: tkta (116710548), tkt (116725120), tktb (116727749).
D-Glyceraldehyde 3-phosphate + Sedoheptulose 7-phosphate <=> D-Xylulose 5-phosphate + D-Ribose 5-phosphate. Sedoheptulose 7-phosphate + D-Glyceraldehyde 3-phosphate <=> D-Ribose 5-phosphate + D-Xylulose 5-phosphate (R01641, EC 2.2.1.1). Catalysed by transketolase: tkta, tkt, tktb.
D-Ribose 5-phosphate <=> 5-Phospho-alpha-D-ribose 1-diphosphate. ATP + D-Ribose 5-phosphate <=> AMP + 5-Phospho-alpha-D-ribose 1-diphosphate (R01049, EC 2.7.6.1). Catalysed by ribose-phosphate pyrophosphokinase: prps1b (116714023), 116716174.
D-Ribose 5-phosphate <=> D-Ribulose 5-phosphate (R01056, EC 5.3.1.6). Catalysed by ribose 5-phosphate isomerase A: rpia (116709282).
D-Glyceraldehyde 3-phosphate + Sedoheptulose 7-phosphate <=> D-Erythrose 4-phosphate + D-Fructose 6-phosphate. Sedoheptulose 7-phosphate + D-Glyceraldehyde 3-phosphate <=> D-Erythrose 4-phosphate + D-Fructose 6-phosphate (R08575, EC 2.2.1.2). Catalysed by transaldolase: taldo1 (116718601).
D-Fructose 6-phosphate <=> D-Fructose 1,6-bisphosphate. D-Fructose 1,6-bisphosphate + H2O <=> D-Fructose 6-phosphate + Orthophosphate (R00762, EC 3.1.3.11). Catalysed by fructose-1,6-bisphosphatase I: fbp1b (116723796), fbp1a (116729414), fbp2 (116730106).
L-2-Aminoadipate <=> 2-Oxoadipate. L-2-Aminoadipate + 2-Oxoglutarate <=> 2-Oxoadipate + L-Glutamate (R01939, EC 2.6.1.39). Catalysed by kynurenine/2-aminoadipate aminotransferase: aadat (116732287).
2-Oxoadipate <=> Glutaryl-CoA. 2-Oxoadipate + CoA + NAD+ <=> Glutaryl-CoA + CO2 + NADH + H+ (R01933, EC 1.2.1.-). Catalysed by dihydrolipoyl dehydrogenase: dld; 2-oxoglutarate dehydrogenase E2 component (dihydrolipoamide succinyltransferase): dlst, 116734134; 2-oxoadipate dehydrogenase E1 component: dhtkd1 (116735793).
Glutaryl-CoA <=> Crotonoyl-CoA. Glutaryl-CoA + Electron-transferring flavoprotein <=> Crotonoyl-CoA + Reduced electron-transferring flavoprotein + CO2 (R02488, EC 1.3.8.6). Catalysed by glutaryl-CoA dehydrogenase: gcdhb (116735230).
L-2-Aminoadipate 6-semialdehyde <=> N6-(L-1,3-Dicarboxypropyl)-L-lysine. N6-(L-1,3-Dicarboxypropyl)-L-lysine + NAD+ + H2O <=> L-Glutamate + L-2-Aminoadipate 6-semialdehyde + NADH + H+ (R02313, EC 1.5.1.9). Catalysed by alpha-aminoadipic semialdehyde synthase: aass (116708415).
N6-(L-1,3-Dicarboxypropyl)-L-lysine <=> L-Lysine. N6-(L-1,3-Dicarboxypropyl)-L-lysine + NADP+ + H2O <=> L-Lysine + 2-Oxoglutarate + NADPH + H+ (R00716, EC 1.5.1.8). Catalysed by alpha-aminoadipic semialdehyde synthase: aass.

The pathway described above: Biosynthesis of secondary metabolites - Xiphophorus hellerii (green swordtail)
KEGG pathway xhe01110
